One subsystem of Model Exported from COBRA Toolbox (CarolinSchulte/bacteroid-metabolism), a genome-scale metabolic model of an organism or community that the file does not name: 17 reactions and 10 genes.

1. leucine aminotransferase, EC 2.6.1.6
   2-Oxoglutarate + L-Leucine ⇌ L-Glutamate + 4MOP  (cytosol_0)
   Genes: RL_RS06915 or RL_RS16495
   Note: IlvE and IlvE1 identified in bacteroid proteome

2. valine aminotransferase, EC 2.6.1.6
   2-Oxoglutarate + L-Valine ⇌ L-Glutamate + 3-Methyl-2-oxobutanoate  (cytosol_0)
   Genes: RL_RS06915 or RL_RS16495
   Note: IlvE and IlvE1 identified in bacteroid proteome

3. isoleucine aminotransferase, EC 2.6.1.42
   2-Oxoglutarate + L-Isoleucine ⇌ L-Glutamate + 3MOP  (cytosol_0)
   Genes: RL_RS06915 or RL_RS16495
   Note: IlvE and IlvE1 identified in bacteroid proteome

4. 2-isopropylmalate synthase, EC 2.3.3.13
   H2O + Acetyl-CoA + 3-Methyl-2-oxobutanoate → CoA + H+ + 2-Isopropylmalate  (cytosol_0)
   Genes: RL_RS18090
   Note: LeuA1 identified in bacteroid proteome

5. 2-isopropylmalate isomerase, EC 4.2.1.33
   2-Isopropylmalate ⇌ H2O + 2-Isopropylmaleate  (cytosol_0)
   Genes: RL_RS23465 or RL_RS24210
   Note: Both proteins identified in bacteroid proteome

6. 3-Isopropylmalate hydro-lyase, EC 4.2.1.33
   3-Isopropylmalate ⇌ H2O + 2-Isopropylmaleate  (cytosol_0)
   Genes: RL_RS23465 or RL_RS24210
   Note: Both proteins identified in bacteroid proteome

7. 2,3-Dihydroxy-3-methylbutanoate hydro-lyase, EC 4.2.1.9
   2,3-Dihydroxy-isovalerate → H2O + 3-Methyl-2-oxobutanoate  (cytosol_0)
   Genes: RL_RS09390
   Note: IlvD1 identified in bacteroid proteome

8. acetolactate methylmutase, EC 5.4.99.3
   ALCTT ⇌ 2-Oxo-3-hydroxyisovalerate  (cytosol_0)
   Genes: RL_RS16515
   Note: IlvC identified in bacteroid proteome

9. (R)-2-3-dihydroxy-3-methylbutanoate oxidoreductase, EC 1.1.1.86
   NADP + 2,3-Dihydroxy-isovalerate ⇌ NADPH + H+ + 2-Oxo-3-hydroxyisovalerate  (cytosol_0)
   Genes: RL_RS16515
   Note: IlvC identified in bacteroid proteome

10. 3-isopropylmalate dehydrogenase, EC 1.1.1.85
   NAD + 3-Isopropylmalate ⇌ NADH + H+ + 2-isopropyl-3-oxosuccinate  (cytosol_0)
   Genes: RL_RS24220
   Note: LeuB identified in bacteroid proteome

11. 2-Oxo-4-methyl-3-carboxypentanoate decarboxylation, EC 1.1.1.85
   H+ + 2-isopropyl-3-oxosuccinate → CO2 + 4MOP  (cytosol_0)
   Genes: none (spontaneous)

12. (S)-2-aceto-2-hydroxybutanoate reductoisomerase reaction 2, EC 1.1.1.86
   NADP + 2,3-Dihydroxy-3-methylvalerate ⇌ NADPH + H+ + (R)-3-Hydroxy-3-methyl-2-oxopentanoate  (cytosol_0)
   Genes: RL_RS16515
   Note: IlvC identified in bacteroid proteome

13. (S)-2-aceto-2-hydroxybutanoate reductoisomerase reaction 1, EC 1.1.1.86
   2-Aceto-2-hydroxybutanoate ⇌ (R)-3-Hydroxy-3-methyl-2-oxopentanoate  (cytosol_0)
   Genes: RL_RS16515
   Note: IlvC identified in bacteroid proteome

14. (R)-2-3-dihydroxy-3-methylpentanoate dehydratase, EC 4.2.1.9
   2,3-Dihydroxy-3-methylvalerate → H2O + 3MOP  (cytosol_0)
   Genes: RL_RS09390
   Note: IlvD1 identified in bacteroid proteome

15. acetolactone synthease - thiamine diphosphate acetaldehyde transferase, EC 2.2.1.6
   Pyruvate + TPP + H+ → CO2 + 2-Hydroxyethyl-ThPP  (cytosol_0)
   Genes: RL_RS16715 and RL_RS16710
   Note: IlvI and IlvH identified in bacteroid proteome; insertions in ilvH detrimental for bacteroids according to Wheatley et al. 2020

16. acetolactate synthase, EC 2.2.1.6
   TPP + ALCTT ⇌ Pyruvate + 2-Hydroxyethyl-ThPP  (cytosol_0)
   Genes: RL_RS16715 and RL_RS16710
   Note: IlvI and IlvH identified in bacteroid proteome

17. (S)-2-aceto-2-hydroxybutanoate synthase, EC 2.2.1.6
   2-Oxobutyrate + 2-Hydroxyethyl-ThPP ⇌ TPP + 2-Aceto-2-hydroxybutanoate  (cytosol_0)
   Genes: RL_RS16715 and RL_RS16710
   Note: IlvI and IlvH identified in bacteroid proteome

Subsystem: Valine, leucine, isoleucine metabolism